Fatty acid biosynthesis - Streptococcus suis D9 (serotype 7)
KEGG pathway ssq00061
Organism: Streptococcus suis D9 (serotype 7) (Prokaryotes > Bacteria > Bacilli > Streptococcus)
The steps and any description are KEGG's general ones. This genome's genes are matched to them by orthology.
Class: Metabolism > Lipid metabolism

Fatty acid biosynthesis, elongation (module M00083, complete in this genome)
(1) Acetyl-[acyl-carrier protein] + Malonyl-[acyl-carrier protein] => Acetoacetyl-[acp]. Acetyl-[acyl-carrier protein] + Malonyl-[acyl-carrier protein] <=> Acetoacetyl-[acp] + CO2 + Acyl-carrier protein (R04355, EC 2.3.1.179). Catalysed by 3-oxoacyl-[acyl-carrier-protein] synthase II: fabF (SSUD9_1808).
(2) Acetoacetyl-[acp] <=> (3R)-3-Hydroxybutanoyl-[acyl-carrier protein]. (3R)-3-Hydroxybutanoyl-[acyl-carrier protein] + NADP+ <=> Acetoacetyl-[acp] + NADPH + H+ (R04533, EC 1.1.1.100). Catalysed by 3-oxoacyl-[acyl-carrier protein] reductase: SSUD9_1582, fabG (SSUD9_1809).
(3) (3R)-3-Hydroxybutanoyl-[acyl-carrier protein] <=> But-2-enoyl-[acyl-carrier protein]. (3R)-3-Hydroxybutanoyl-[acyl-carrier protein] <=> But-2-enoyl-[acyl-carrier protein] + H2O (R04428, EC 4.2.1.59). Catalysed by 3-hydroxyacyl-[acyl-carrier-protein] dehydratase: SSUD9_1806.
(4) But-2-enoyl-[acyl-carrier protein] <=> Butyryl-[acp]. Butyryl-[acp] + NAD+ <=> But-2-enoyl-[acyl-carrier protein] + NADH + H+ (R04429, EC 1.3.1.9). Catalysed by enoyl-[acyl-carrier protein] reductase II: SSUD9_1811.
(5) Butyryl-[acp] + Malonyl-[acyl-carrier protein] => 3-Oxohexanoyl-[acp]. Butyryl-[acp] + Malonyl-[acyl-carrier protein] <=> 3-Oxohexanoyl-[acp] + CO2 + Acyl-carrier protein (R04952, EC 2.3.1.179). Catalysed by 3-oxoacyl-[acyl-carrier-protein] synthase II: fabF.
(6) 3-Oxohexanoyl-[acp] <=> (3R)-3-Hydroxyhexanoyl-[acyl-carrier protein]. (3R)-3-Hydroxyhexanoyl-[acyl-carrier protein] + NADP+ <=> 3-Oxohexanoyl-[acp] + NADPH + H+ (R04953, EC 1.1.1.100). Catalysed by 3-oxoacyl-[acyl-carrier protein] reductase: SSUD9_1582, fabG.
(7) (3R)-3-Hydroxyhexanoyl-[acyl-carrier protein] <=> trans-Hex-2-enoyl-[acp]. (3R)-3-Hydroxyhexanoyl-[acyl-carrier protein] <=> trans-Hex-2-enoyl-[acp] + H2O (R04954, EC 4.2.1.59). Catalysed by 3-hydroxyacyl-[acyl-carrier-protein] dehydratase: SSUD9_1806.
(8) trans-Hex-2-enoyl-[acp] <=> Hexanoyl-[acp]. Hexanoyl-[acp] + NAD+ <=> trans-Hex-2-enoyl-[acp] + NADH + H+ (R04955, EC 1.3.1.9). Catalysed by enoyl-[acyl-carrier protein] reductase II: SSUD9_1811.
(9) Hexanoyl-[acp] + Malonyl-[acyl-carrier protein] => 3-Oxooctanoyl-[acp]. Hexanoyl-[acp] + Malonyl-[acyl-carrier protein] <=> 3-Oxooctanoyl-[acp] + CO2 + Acyl-carrier protein (R04957, EC 2.3.1.179). Catalysed by 3-oxoacyl-[acyl-carrier-protein] synthase II: fabF.
(10) 3-Oxooctanoyl-[acp] <=> (3R)-3-Hydroxyoctanoyl-[acyl-carrier protein]. (3R)-3-Hydroxyoctanoyl-[acyl-carrier protein] + NADP+ <=> 3-Oxooctanoyl-[acp] + NADPH + H+ (R04536, EC 1.1.1.100). Catalysed by 3-oxoacyl-[acyl-carrier protein] reductase: SSUD9_1582, fabG.
(11) (3R)-3-Hydroxyoctanoyl-[acyl-carrier protein] <=> trans-Oct-2-enoyl-[acp]. (3R)-3-Hydroxyoctanoyl-[acyl-carrier protein] <=> trans-Oct-2-enoyl-[acp] + H2O (R04537, EC 4.2.1.59). Catalysed by 3-hydroxyacyl-[acyl-carrier-protein] dehydratase: SSUD9_1806.
(12) trans-Oct-2-enoyl-[acp] <=> Octanoyl-[acp]. Octanoyl-[acp] + NAD+ <=> trans-Oct-2-enoyl-[acp] + NADH + H+ (R04958, EC 1.3.1.9). Catalysed by enoyl-[acyl-carrier protein] reductase II: SSUD9_1811.
(13) Octanoyl-[acp] + Malonyl-[acyl-carrier protein] => 3-Oxodecanoyl-[acp]. Octanoyl-[acp] + Malonyl-[acyl-carrier protein] <=> 3-Oxodecanoyl-[acp] + CO2 + Acyl-carrier protein (R04960, EC 2.3.1.179). Catalysed by 3-oxoacyl-[acyl-carrier-protein] synthase II: fabF.
(14) 3-Oxodecanoyl-[acp] <=> (3R)-3-Hydroxydecanoyl-[acyl-carrier protein]. (3R)-3-Hydroxydecanoyl-[acyl-carrier protein] + NADP+ <=> 3-Oxodecanoyl-[acp] + NADPH (R04534, EC 1.1.1.100). Catalysed by 3-oxoacyl-[acyl-carrier protein] reductase: SSUD9_1582, fabG.
(15) (3R)-3-Hydroxydecanoyl-[acyl-carrier protein] <=> trans-Dec-2-enoyl-[acp]. (3R)-3-Hydroxydecanoyl-[acyl-carrier protein] <=> trans-Dec-2-enoyl-[acp] + H2O (R04535, EC 4.2.1.59). Catalysed by 3-hydroxyacyl-[acyl-carrier-protein] dehydratase: SSUD9_1806.
(16) trans-Dec-2-enoyl-[acp] <=> Decanoyl-[acp]. Decanoyl-[acp] + NAD+ <=> trans-Dec-2-enoyl-[acp] + NADH + H+ (R04961, EC 1.3.1.9). Catalysed by enoyl-[acyl-carrier protein] reductase II: SSUD9_1811.
(17) Decanoyl-[acp] + Malonyl-[acyl-carrier protein] => 3-Oxododecanoyl-[acp]. Decanoyl-[acp] + Malonyl-[acyl-carrier protein] <=> 3-Oxododecanoyl-[acp] + CO2 + Acyl-carrier protein (R04963, EC 2.3.1.179). Catalysed by 3-oxoacyl-[acyl-carrier-protein] synthase II: fabF.
(18) 3-Oxododecanoyl-[acp] <=> (3R)-3-Hydroxydodecanoyl-[acyl-carrier protein]. (3R)-3-Hydroxydodecanoyl-[acyl-carrier protein] + NADP+ <=> 3-Oxododecanoyl-[acp] + NADPH + H+ (R04964, EC 1.1.1.100). Catalysed by 3-oxoacyl-[acyl-carrier protein] reductase: SSUD9_1582, fabG.
(19) (3R)-3-Hydroxydodecanoyl-[acyl-carrier protein] <=> trans-Dodec-2-enoyl-[acp]. (3R)-3-Hydroxydodecanoyl-[acyl-carrier protein] <=> trans-Dodec-2-enoyl-[acp] + H2O (R04965, EC 4.2.1.59). Catalysed by 3-hydroxyacyl-[acyl-carrier-protein] dehydratase: SSUD9_1806.
(20) trans-Dodec-2-enoyl-[acp] <=> Dodecanoyl-[acyl-carrier protein]. Dodecanoyl-[acyl-carrier protein] + NAD+ <=> trans-Dodec-2-enoyl-[acp] + NADH + H+ (R04724, EC 1.3.1.9). Catalysed by enoyl-[acyl-carrier protein] reductase II: SSUD9_1811.
(21) Dodecanoyl-[acyl-carrier protein] + Malonyl-[acyl-carrier protein] => 3-Oxotetradecanoyl-[acp]. Dodecanoyl-[acyl-carrier protein] + Malonyl-[acyl-carrier protein] <=> 3-Oxotetradecanoyl-[acp] + CO2 + Acyl-carrier protein (R04726, EC 2.3.1.179). Catalysed by 3-oxoacyl-[acyl-carrier-protein] synthase II: fabF.
(22) 3-Oxotetradecanoyl-[acp] <=> (3R)-3-Hydroxytetradecanoyl-[acyl-carrier protein]. (3R)-3-Hydroxytetradecanoyl-[acyl-carrier protein] + NADP+ <=> 3-Oxotetradecanoyl-[acp] + NADPH + H+ (R04566, EC 1.1.1.100). Catalysed by 3-oxoacyl-[acyl-carrier protein] reductase: SSUD9_1582, fabG.
(23) (3R)-3-Hydroxytetradecanoyl-[acyl-carrier protein] <=> trans-Tetradec-2-enoyl-[acp]. (3R)-3-Hydroxytetradecanoyl-[acyl-carrier protein] <=> trans-Tetradec-2-enoyl-[acp] + H2O (R04568, EC 4.2.1.59). Catalysed by 3-hydroxyacyl-[acyl-carrier-protein] dehydratase: SSUD9_1806.
(24) trans-Tetradec-2-enoyl-[acp] <=> Tetradecanoyl-[acp]. Tetradecanoyl-[acp] + NAD+ <=> trans-Tetradec-2-enoyl-[acp] + NADH + H+ (R04966, EC 1.3.1.9). Catalysed by enoyl-[acyl-carrier protein] reductase II: SSUD9_1811.
(25) Tetradecanoyl-[acp] + Malonyl-[acyl-carrier protein] => 3-Oxohexadecanoyl-[acp]. Tetradecanoyl-[acp] + Malonyl-[acyl-carrier protein] <=> 3-Oxohexadecanoyl-[acp] + CO2 + Acyl-carrier protein (R04968, EC 2.3.1.179). Catalysed by 3-oxoacyl-[acyl-carrier-protein] synthase II: fabF.
(26) 3-Oxohexadecanoyl-[acp] <=> (3R)-3-Hydroxypalmitoyl-[acyl-carrier protein]. (3R)-3-Hydroxypalmitoyl-[acyl-carrier protein] + NADP+ <=> 3-Oxohexadecanoyl-[acp] + NADPH + H+ (R04543, EC 1.1.1.100). Catalysed by 3-oxoacyl-[acyl-carrier protein] reductase: SSUD9_1582, fabG.
(27) (3R)-3-Hydroxypalmitoyl-[acyl-carrier protein] <=> trans-Hexadec-2-enoyl-[acp]. (3R)-3-Hydroxypalmitoyl-[acyl-carrier protein] <=> trans-Hexadec-2-enoyl-[acp] + H2O (R04544, EC 4.2.1.59). Catalysed by 3-hydroxyacyl-[acyl-carrier-protein] dehydratase: SSUD9_1806.
(28) trans-Hexadec-2-enoyl-[acp] <=> Hexadecanoyl-[acp]. Hexadecanoyl-[acp] + NAD+ <=> trans-Hexadec-2-enoyl-[acp] + NADH + H+ (R04969, EC 1.3.1.9). Catalysed by enoyl-[acyl-carrier protein] reductase II: SSUD9_1811.

Fatty acid biosynthesis, initiation (module M00082, complete in this genome)
(1) Acetyl-CoA <=> Malonyl-CoA. ATP + Acetyl-CoA + HCO3- <=> ADP + Orthophosphate + Malonyl-CoA (R00742, EC 6.4.1.2). Catalysed by acetyl-CoA carboxylase, biotin carboxylase subunit: accC (SSUD9_1805); acetyl-CoA carboxylase carboxyl transferase subunit alpha: accA (SSUD9_1803); acetyl-CoA carboxylase carboxyl transferase subunit beta: accD (SSUD9_1804); acetyl-CoA carboxylase biotin carboxyl carrier protein: fabE (SSUD9_1807).
(2) Malonyl-CoA => Malonyl-[acyl-carrier protein]. Malonyl-CoA + Acyl-carrier protein <=> CoA + Malonyl-[acyl-carrier protein] (R01626, EC 2.3.1.39). Catalysed by [acyl-carrier-protein] S-malonyltransferase: fabD (SSUD9_1810).
(3) From the substrate of step 1: Acetyl-CoA => Acetyl-[acyl-carrier protein]. Reaction R01624. No gene is listed for this step.
(4) Acetyl-[acyl-carrier protein] + Malonyl-[acyl-carrier protein] => Acetoacetyl-[acp]. Reaction R04355 (fabF), as in step 1 of module M00083.
  Alternative to steps 3-4: Acetyl-CoA + Malonyl-[acyl-carrier protein] => Acetoacetyl-[acp]. Acetyl-CoA + Malonyl-[acyl-carrier protein] <=> Acetoacetyl-[acp] + CoA + CO2 (R10707, EC 2.3.1.180). Catalysed by 3-oxoacyl-[acyl-carrier-protein] synthase III: fabH (SSUD9_1813).

Further reactions
  Acyl-[acyl-carrier protein] + Malonyl-[acyl-carrier protein] => 3-Oxoacyl-[acyl-carrier protein]. Acyl-[acyl-carrier protein] + Malonyl-[acyl-carrier protein] <=> 3-Oxoacyl-[acyl-carrier protein] + CO2 + Acyl-carrier protein (R02768, EC 2.3.1.179). Catalysed by 3-oxoacyl-[acyl-carrier-protein] synthase II: fabF.
  3-Oxoacyl-[acyl-carrier protein] <=> (3R)-3-Hydroxyacyl-[acyl-carrier protein]. (3R)-3-Hydroxyacyl-[acyl-carrier protein] + NADP+ <=> 3-Oxoacyl-[acyl-carrier protein] + NADPH + H+ (R02767, EC 1.1.1.100). Catalysed by 3-oxoacyl-[acyl-carrier protein] reductase: SSUD9_1582, fabG.
  (3R)-3-Hydroxyacyl-[acyl-carrier protein] <=> trans-2,3-Dehydroacyl-[acyl-carrier protein]. (3R)-3-Hydroxyacyl-[acyl-carrier protein] <=> trans-2,3-Dehydroacyl-[acyl-carrier protein] + H2O (R10208, EC 4.2.1.59). Catalysed by 3-hydroxyacyl-[acyl-carrier-protein] dehydratase: SSUD9_1806.
  trans-2,3-Dehydroacyl-[acyl-carrier protein] <=> Acyl-[acyl-carrier protein]. Acyl-[acyl-carrier protein] + NAD+ <=> trans-2,3-Dehydroacyl-[acyl-carrier protein] + NADH + H+ (R01403, EC 1.3.1.9). Catalysed by enoyl-[acyl-carrier protein] reductase II: SSUD9_1811.
  Hexadecanoyl-[acp] + Malonyl-[acyl-carrier protein] => 3-Oxostearoyl-[acp]. Hexadecanoyl-[acp] + Malonyl-[acyl-carrier protein] <=> 3-Oxostearoyl-[acp] + Acyl-carrier protein + CO2 (R07762, EC 2.3.1.179). Catalysed by 3-oxoacyl-[acyl-carrier-protein] synthase II: fabF.
  3-Oxostearoyl-[acp] <=> (3R)-3-Hydroxyoctadecanoyl-[acyl-carrier protein]. 3-Oxostearoyl-[acp] + NADPH + H+ <=> (3R)-3-Hydroxyoctadecanoyl-[acyl-carrier protein] + NADP+ (R07763, EC 1.1.1.100). Catalysed by 3-oxoacyl-[acyl-carrier protein] reductase: SSUD9_1582, fabG.
  (3R)-3-Hydroxyoctadecanoyl-[acyl-carrier protein] <=> (2E)-Octadecenoyl-[acp]. (3R)-3-Hydroxyoctadecanoyl-[acyl-carrier protein] <=> (2E)-Octadecenoyl-[acp] + H2O (R07764, EC 2.3.1.-, 4.2.1.-). Catalysed by 3-hydroxyacyl-[acyl-carrier-protein] dehydratase: SSUD9_1806.
  (2E)-Octadecenoyl-[acp] <=> Octadecanoyl-[acyl-carrier protein]. (2E)-Octadecenoyl-[acp] + NADH + H+ <=> Octadecanoyl-[acyl-carrier protein] + NAD+ (R07765, EC 1.3.1.9). Catalysed by enoyl-[acyl-carrier protein] reductase II: SSUD9_1811.
  trans-Dec-2-enoyl-[acp] <=> cis-Dec-3-enoyl-[acp] (R07639, EC 5.3.3.14). Catalysed by trans-2-decenoyl-[acyl-carrier protein] isomerase: SSUD9_1815.

Other genes on the map
  SSUD9_0027: acyl carrier protein [K02078]
  acpP (SSUD9_1812): acyl carrier protein [K02078]

Compounds on the reference map, across all species
Acetyl-CoA; Malonyl-CoA; Palmitoyl-CoA; Acyl-[acyl-carrier protein]; Acyl-carrier protein; Hexadecanoic acid; Malonate; Long-chain fatty acid; 3-Oxoacyl-[acyl-carrier protein]; trans-2,3-Dehydroacyl-[acyl-carrier protein]; (9Z)-Octadecenoic acid; Oleoyl-[acyl-carrier protein]; Malonyl-[acyl-carrier protein]; (3R)-3-Hydroxyacyl-[acyl-carrier protein]; Octadecanoic acid; Decanoic acid; Dodecanoic acid; Long-chain acyl-CoA; Acetyl-[acyl-carrier protein]; Octadecanoyl-[acyl-carrier protein]; cis-Dec-3-enoyl-[acp]; But-2-enoyl-[acyl-carrier protein]; (3R)-3-Hydroxybutanoyl-[acyl-carrier protein]; (3R)-3-Hydroxydecanoyl-[acyl-carrier protein]; (3R)-3-Hydroxyoctanoyl-[acyl-carrier protein]; (3R)-3-Hydroxypalmitoyl-[acyl-carrier protein]; (3R)-3-Hydroxytetradecanoyl-[acyl-carrier protein]; Dodecanoyl-[acyl-carrier protein]; Acetoacetyl-[acp]; Butyryl-[acp]; 3-Oxohexanoyl-[acp]; (3R)-3-Hydroxyhexanoyl-[acyl-carrier protein]; trans-Hex-2-enoyl-[acp]; Hexanoyl-[acp]; 3-Oxooctanoyl-[acp]; trans-Oct-2-enoyl-[acp]; Octanoyl-[acp]; 3-Oxodecanoyl-[acp]; trans-Dec-2-enoyl-[acp]; Decanoyl-[acp]; 3-Oxododecanoyl-[acp]; (3R)-3-Hydroxydodecanoyl-[acyl-carrier protein]; trans-Dodec-2-enoyl-[acp]; 3-Oxotetradecanoyl-[acp]; trans-Tetradec-2-enoyl-[acp]; Tetradecanoyl-[acp]; 3-Oxohexadecanoyl-[acp]; trans-Hexadec-2-enoyl-[acp]; Hexadecanoyl-[acp]; Octanoic acid; Tetradecanoic acid; (9Z)-Hexadecenoic acid; 3-Oxostearoyl-[acp]; (3R)-3-Hydroxyoctadecanoyl-[acyl-carrier protein]; (2E)-Octadecenoyl-[acp]; Hexadecenoyl-[acyl-carrier protein]; Long-chain acyl-[acyl-carrier protein]; n-7 Unsaturated acyl-[acyl-carrier protein]

Modules complete in this genome
  Fatty acid biosynthesis, initiation (M00082)
  Fatty acid biosynthesis, elongation (M00083)

Related pathways
  Citrate cycle (TCA cycle); Fatty acid degradation; Mycolic acid biosynthesis; Glycerolipid metabolism; Glycerophospholipid metabolism; Pyruvate metabolism; Lipoic acid metabolism
